SRR9219934.asm1 (Gibbons-Lab/2021_microbiome_course_data): Oxidoreduction of electron transfer metabolites
Organism: an organism or community that the file does not name
3 reactions and 5 genes.
The model file names no subsystems; reactions are grouped by the subsystem or pathway that their identifiers have in BiGG, VMH, KEGG or MetaCyc, so a group may be only a fragment of its pathway.

reaction | equation | compartment | EC | gene rule | PMID
FDH6r: FORMATE-DEHYDROGENASE-NADP+-RXN | Formate + Nicotinamide adenine dinucleotide phosphate => CO2 + Nicotinamide adenine dinucleotide phosphate - reduced | cytosol | - | k141_18_24 or k141_22_23 | -
NADH6: NADH dehydrogenase (ubiquinone-8 & 3.5 protons) | 4.5 H+ [cytosol] + Nicotinamide adenine dinucleotide - reduced [cytosol] + Ubiquinone-8 [cytosol] => 3.5 H+ [extracellular space] + Nicotinamide adenine dinucleotide [cytosol] + Ubiquinol-8 [cytosol] | several | 1.6.5.3 | k141_170_192 | -
SSCOARy: Succinyl-coA reductase (NADPH) | H+ + Nicotinamide adenine dinucleotide phosphate - reduced + Succinyl-CoA <=> Coenzyme A + Nicotinamide adenine dinucleotide phosphate + Succinic semialdehyde | cytosol | 1.2.1.76 | k141_165_338 or k141_19_20 | -